Cardiolipin Biosynthesis CL(i-14:0/i-12:0/i-17:0/a-25:0) (SMP0061849, PW062801)

Organism: Homo sapiens
Category: Metabolite Pathway / Disease

Summary
Cardiolipin (CL) is an important component of the inner mitochondrial membrane where it constitutes about 20% of the total lipid composition. It is essential for the optimal function of numerous enzymes that are involved in mitochondrial energy metabolism. (Wikipedia) Cardiolipin biosynthesis occurs mainly in the mitochondria, but there also exists an alternative synthesis route for CDP-diacylglycerol that takes place in the endoplasmic reticulum. This second route may supplement this pathway. All membrane-localized enzymes are coloured dark green in the image. First, dihydroxyacetone phosphate (or glycerone phosphate) from glycolysis is used by the cytosolic enzyme glycerol-3-phosphate dehydrogenase [NAD(+)] to synthesize sn-glycerol 3-phosphate. Second, the mitochondrial outer membrane enzyme glycerol-3-phosphate acyltransferase esterifies an acyl-group to the sn-1 position of sn-glycerol 3-phosphate to form 1-acyl-sn-glycerol 3-phosphate (lysophosphatidic acid or LPA). Third, the enzyme 1-acyl-sn-glycerol-3-phosphate acyltransferase converts LPA into phosphatidic acid (PA or 1,2-diacyl-sn-glycerol 3-phosphate) by esterifying an acyl-group to the sn-2 position of the glycerol backbone. PA is then transferred to the inner mitochondrial membrane to continue cardiolipin synthesis. Fourth, magnesium-dependent phosphatidate cytidylyltransferase catalyzes the conversion of PA into CDP-diacylglycerol. Fifth, CDP-diacylglycerol--glycerol-3-phosphate 3-phosphatidyltransferase synthesizes phosphatidylglycerophosphate (PGP). Sixth, phosphatidylglycerophosphatase and protein-tyrosine phosphatase dephosphorylates PGP to form phosphatidylglycerol (PG). Last, cardiolipin synthase catalyzes the synthesis of cardiolipin by transferring a phosphatidyl group from a second CDP-diacylglycerol to PG. It requires a divalent metal cation cofactor. Newly synthesized cardiolipins undergo remodeling, a process carried out by the enzyme tafazzin. A mutated tafazzin gene disrupts this post-synthetic remodeling and causes Barth syndrome (BTHS), an X-linked human disease (PMID: 16973164). BTHS patients seem to lack acyl specificity and consequently, many potential cardiolipin species can exist (PMID: 16226238).

Proteins
Phosphatidate cytidylyltransferase 2 (CDS2, O95674); Cardiolipin synthase (CRLS1, Q9UJA2); CDP-diacylglycerol--glycerol-3-phosphate 3-phosphatidyltransferase, mitochondrial (PGS1, Q32NB8); Glycerol-3-phosphate acyltransferase 1, mitochondrial (GPAM, Q9HCL2); Glycerol-3-phosphate dehydrogenase [NAD(+)], cytoplasmic (GPD1, P21695); Phosphatidylglycerophosphatase and protein-tyrosine phosphatase 1 (PTPMT1, Q8WUK0); 1-acyl-sn-glycerol-3-phosphate acyltransferase epsilon (AGPAT5, Q9NUQ2)

Metabolites
CDP-DG(i-14:0/i-12:0); CDP-DG(i-17:0/a-25:0); CL(i-14:0/i-12:0/i-17:0/a-25:0); Coenzyme A; Cytidine monophosphate; Cytidine triphosphate; Dihydroxyacetone phosphate; Glycerol 3-phosphate; Hydrogen Ion; Isododecanoyl-CoA; Isotetradecanoyl-CoA; LPA(i-14:0/0:0); NAD; NADH; PA(i-14:0/i-12:0); PG(i-14:0/i-12:0); PGP(i-14:0/i-12:0); Phosphate; Pyrophosphate; Water

Reactions
1. NADH + Dihydroxyacetone phosphate + Hydrogen Ion => NAD + Glycerol 3-phosphate; catalyst: Glycerol-3-phosphate dehydrogenase [NAD(+)], cytoplasmic (GPD1)
2. Isotetradecanoyl-CoA + Glycerol 3-phosphate => Coenzyme A + LPA(i-14:0/0:0); catalyst: Glycerol-3-phosphate acyltransferase 1, mitochondrial (GPAM)
3. LPA(i-14:0/0:0) + Isododecanoyl-CoA => Coenzyme A + PA(i-14:0/i-12:0); catalyst: 1-acyl-sn-glycerol-3-phosphate acyltransferase epsilon (AGPAT5)
4. PA(i-14:0/i-12:0) + Cytidine triphosphate => CDP-DG(i-14:0/i-12:0) + Pyrophosphate; catalyst: Phosphatidate cytidylyltransferase 2 (CDS2); EC 2.7.7.41
5. CDP-DG(i-14:0/i-12:0) + Glycerol 3-phosphate => Cytidine monophosphate + PGP(i-14:0/i-12:0); catalyst: CDP-diacylglycerol--glycerol-3-phosphate 3-phosphatidyltransferase, mitochondrial (PGS1); EC 2.7.8.5
6. Water + PGP(i-14:0/i-12:0) => PG(i-14:0/i-12:0) + Phosphate; catalyst: Phosphatidylglycerophosphatase and protein-tyrosine phosphatase 1 (PTPMT1)
7. PG(i-14:0/i-12:0) + CDP-DG(i-17:0/a-25:0) => Cytidine monophosphate + CL(i-14:0/i-12:0/i-17:0/a-25:0); catalyst: Cardiolipin synthase (CRLS1)

Linked pathways
Glycolysis via Dihydroxyacetone phosphate

References
PMID 16678169, PMID 21173190, PMID 22409430, PMID 18238778, PMID 16460752, PMID 24549054, PMID 7772607, PMID 14702039, PMID 17974005